One subsystem of Results_151006_Anaerobic_0.25_iMM904_NADcorrected_1127_FTHFLm_Rintala_Anaerobic (tlawrence3/Tasmanian-Devil), a genome-scale metabolic model of Saccharomyces cerevisiae S288C: 4 reactions and 10 genes.
The model file names no subsystems; reactions are grouped by the subsystem or pathway that their identifiers have in BiGG, VMH, KEGG or MetaCyc, so a group may be only a fragment of its pathway.

1. 3 Methyl 2 oxobutanoate decarboxylase, EC 4.1.1.72
   3 Methyl 2 oxobutanoate + H => 2_methylpropanal + CO2  (cytosol)
   Genes: PDC5 or PDC1 or (PDC6 and PDC6)

2. Aldehyde dehydrogenase  isobutyl alcohol  NAD, EC 1.1.1.1
   2_methylpropanal + H + Nicotinamide adenine dinucleotide reduced => isobutyl_alcohol + NAD+  (cytosol)
   Genes: ADH4 or ADH5 or SFA1 or ADH1 or ADH2

3. 3 Methyl 2 oxopentanoate decarboxylase, EC 4.1.1.72
   S 3 Methyl 2 oxopentanoate + H => 2_methylbutyraldehyde + CO2  (cytosol)
   Genes: PDC1 or THI3 or PDC5 or PDC6 or ARO10

4. Aldehyde dehydrogenase  2 methylbutanol  NAD, EC 1.1.1.1, 1.1.1.2
   2_methylbutyraldehyde + H + Nicotinamide adenine dinucleotide reduced => 2 methyl 1 butanol + NAD+  (cytosol)
   Genes: ADH5 or ADH2 or SFA1 or ADH4 or ADH1

Genes: PDC5, PDC1, PDC6, THI3, ARO10, ADH5, ADH2, SFA1, ADH4, ADH1

Subsystem: Complex Alcohol Metabolism